EMBL GEMs Escherichia coli UMN026: Aromatic Acid Breakdown
Organism: Escherichia coli UMN026
3 reactions and 15 genes.
The model file names no subsystems; reactions are grouped by the subsystem or pathway that their identifiers have in BiGG, VMH, KEGG or MetaCyc, so a group may be only a fragment of its pathway.

1. HPA permease (3HOXPACt2pp)
   H+ [periplasm] + 3 Hydroxyphenylacetic acid [periplasm] => H+ [cytosol] + 3 Hydroxyphenylacetic acid [cytosol]
   Genes: YP_002413149.1 or YP_002415545.1

2. HPA monooxygenase (3HPAOX), EC 1.14.14.9
   H+ + NADH + O2 + 3 Hydroxyphenylacetic acid => H2O + NAD+ + 3-4-Dihydroxyphenylacetate  (cytosol)
   Genes: (YP_002413151.1 and YP_002413152.1) or (YP_002415542.1 and YP_002415543.1)

3. Phenylacetic acid transport via outer membrane porin (PACt1)
   Phenylacetic acid [extracellular space] <=> Phenylacetic acid [periplasm]
   Genes: YP_002411076.1 or YP_002411195.1 or YP_002411367.1 or YP_002411876.1 or YP_002412198.1 or YP_002412385.1 or YP_002412643.1 or YP_002412976.2 or YP_002413264.1